AGORA2 Staphylococcus aureus subsp aureus 21178: Glutamate metabolism
Organism: Staphylococcus aureus subsp aureus 21178
7 reactions and 8 genes.

- 1-Pyrroline-5-carboxylate + 2 H2O + NAD+ → L-glutamate + H+ + NADH in the cytosol. 1-pyrroline-5-carboxylate dehydrogenase (EC 1.5.1.12), encoded by SA21178_RS08890. MetaNetX MNXR69619.
- ATP + L-glutamate + Ammonium → ADP + L-glutamine + H+ + phosphate in the cytosol. Glutamine Synthetase (EC 6.3.1.2), encoded by 904724.3.2566_18.peg. Rhea 16172; KEGG R00253; MetaNetX MNXR100024.
- 2 L-glutamate + NADP+ ⇌ 2-Oxoglutarate + L-glutamine + H+ + NADPH in the cytosol. L-Glutamate:NADP+ oxidoreductase (transaminating) (EC 1.4.1.13), encoded by SA21178_RS14210 and SA21178_RS14215. MetaNetX MNXR31609.
- 2-Oxoglutarate + D-alanine ⇌ D-Glutamate + Pyruvate in the cytosol. D-alanine transaminase (EC 2.6.1.21), encoded by SA21178_RS17130. MetaNetX MNXR629.
- D-Glutamate ⇌ L-glutamate in the cytosol. glutamate racemase (EC 5.1.1.3), encoded by 904724.3.2161.peg. MetaNetX MNXR31606.
- 2-Oxoglutarate + L-glutamine + H+ + NADH → 2 L-glutamate + NAD+ in the cytosol. glutamate synthase (NADH2) (EC 1.4.1.13), encoded by 904724.3.1975_2.peg or 904724.3.1976_1.peg. MetaNetX MNXR31608.
- L-Glutamate 5-semialdehyde + H2O + NAD+ → L-glutamate + 2 H+ + NADH in the cytosol. 1-pyrroline-5-carboxylate dehydrogenase (EC 1.5.1.12), encoded by SA21178_RS08890. MetaNetX MNXR32297.

Genes: SA21178_RS17130, 904724.3.2566_18.peg, SA21178_RS14210, SA21178_RS14215, 904724.3.2161.peg, 904724.3.1975_2.peg, 904724.3.1976_1.peg, SA21178_RS08890